997890.6 (emmamglass/ProbioticsAndWomensHealth): Cyanoamino acid metabolism
Organism: Bacteroides uniformis CL03T12C37
3 reactions and 24 genes.
The model file names no subsystems; reactions are grouped by the subsystem or pathway that their identifiers have in BiGG, VMH, KEGG or MetaCyc, so a group may be only a fragment of its pathway.
The model names genes by KEGG entries, such as hpaz:K756_11830. These are probably homologs, not this organism's own genes.

1. (5-Glutamyl)-peptide:amino-acid 5-glutamyltransferase (rxn02791_c), EC 2.3.2.2
   L-3-Cyanoalanine + L-Glutamate <=> gamma-Glutamyl-beta-cyanoalanine + H2O  (cytosol)
   Genes: hpaz:K756_11830 or abac:LuPra_05588

2. (R)-Prunasin beta-D-glucohydrolase (rxn15343_c), EC 3.2.1.118
   H2O + (R)-Prunasin <=> Mandelonitrile + ALPHA-D-GLUCOSE  (cytosol)
   Genes: pary:A4V02_09075 or bun:Bun01g_32470 or bun:Bun01g_10240 or bun:Bun01g_10250 or bun:Bun01g_10200 or lpk:LACPI_0678 or bcel:BcellWH2_02291 or bun:Bun01g_10580 or dori:FH5T_03590 or bhf:C3V43_10840 or bis:DXK01_002960 or bun:Bun01g_08610 or bdh:GV66_00745 or salh:HMF8227_00894 or bun:Bun01g_09300 or bun:Bun01g_32460 or bfs:BF9343_2818 or bun:Bun01g_05130 or bun:Bun01g_16400 or bun:Bun01g_01090 or bun:Bun01g_36040 or bun:Bun01g_20710

3. amygdalin beta-glucosidase (rxn15387_c), EC 3.2.1.117
   (R)-Prunasin + ALPHA-D-GLUCOSE <=> (R)-Amygdalin + H2O  (cytosol)
   Genes: pary:A4V02_09075 or bun:Bun01g_32470 or bun:Bun01g_10240 or bun:Bun01g_10250 or bun:Bun01g_10200 or lpk:LACPI_0678 or bcel:BcellWH2_02291 or bun:Bun01g_10580 or dori:FH5T_03590 or bhf:C3V43_10840 or bis:DXK01_002960 or bun:Bun01g_08610 or bdh:GV66_00745 or salh:HMF8227_00894 or bun:Bun01g_09300 or bun:Bun01g_32460 or bfs:BF9343_2818 or bun:Bun01g_05130 or bun:Bun01g_16400 or bun:Bun01g_01090 or bun:Bun01g_36040 or bun:Bun01g_20710